GCA_001077535.2 (dienerlab/2026_strain_course): THRBIOSYN-GS
Organism: an organism or community that the file does not name
7 reactions and 7 genes.

1. ATP:L-aspartate 4-phosphotransferase (rxn00337_c0), EC 2.7.2.4
   ATP + L-Aspartate <=> ADP + 4-Phospho-L-aspartate  (cytosol)
   Genes: CP011968_1_1261 or CP011968_1_1993

2. L-Aspartate-4-semialdehyde:NADP+ oxidoreductase (phosphorylating) (rxn01643_c0), EC 1.2.1.11
   Phosphate + NADP + L-Aspartate4-semialdehyde <=> H+ + NADPH + 4-Phospho-L-aspartate  (cytosol)
   Genes: CP011968_1_3152

3. L-Homoserine:NAD+ oxidoreductase (rxn01301_c0), EC 1.1.1.3
   H+ + NADH + L-Aspartate4-semialdehyde => NAD + L-Homoserine  (cytosol)
   Genes: CP011968_1_1112 or CP011968_1_1518

4. ATP:L-homoserine O-phosphotransferase (rxn01300_c0), EC 2.7.1.39
   ATP + L-Homoserine => H+ + ADP + O-Phospho-L-homoserine  (cytosol)
   Genes: CP011968_1_2062

5. O-phospho-L-homoserine phosphate-lyase (adding water;L-threonine-forming) (rxn01069_c0), EC 4.2.3.1
   H2O + O-Phospho-L-homoserine <=> Phosphate + L-Threonine  (cytosol)
   Genes: CP011968_1_2061

6. L-Homoserine:NADP+ oxidoreductase (rxn01302_c0), EC 1.1.1.3
   H+ + NADPH + L-Aspartate4-semialdehyde => NADP + L-Homoserine  (cytosol)
   Genes: CP011968_1_1112 or CP011968_1_1518

7. O-Phospho-4-hydroxy-L-threonine phospho-lyase (adding water) (rxn03446_c0), EC 4.2.3.1
   H2O + 4-(Phosphonooxy)-threonine <=> Phosphate + 4-Hydroxy-L-threonine  (cytosol)
   Genes: CP011968_1_2061